Path2Models BMID000000140381: alpha-Linolenic acid metabolism
Organism: Leptothrix cholodnii (strain ATCC 51168 / LMG 8142 / SP-6)
9 reactions and 16 genes.
The model assigns no subsystems; reactions are grouped by the KEGG pathway of their KEGG reaction, so a group may be only a fragment of its pathway. Arrows are two-way because the pipeline did not curate directions.

1. R07899 (MNXR17658_i), EC 2.3.1.16
   CoA + OPC4-3-ketoacyl-CoA ⇌ acetyl-CoA(4-) + jasmonoyl-CoA  (intracellular)
   Genes: Lcho_4030 or MetaCyc_GHYL_853_MONOMER

2. R07895 (MNXR17654_i), EC 2.3.1.16
   CoA + OPC6-3-ketoacyl-CoA ⇌ acetyl-CoA(4-) + OPC4-CoA  (intracellular)
   Genes: Lcho_4030 or MetaCyc_GHYL_853_MONOMER

3. R07891 (MNXR17650_i), EC 2.3.1.16
   CoA + OPC8-3-ketoacyl-CoA ⇌ acetyl-CoA(4-) + OPC6-CoA  (intracellular)
   Genes: Lcho_4030 or MetaCyc_GHYL_853_MONOMER

4. R07890 (MNXR17649_i), EC 1.1.1.211, 1.1.1.35
   H(+) + NADH(2-) + OPC8-3-ketoacyl-CoA ⇌ OPC8-3-hydroxyacyl-CoA + NAD(+)  (intracellular)
   Genes: MetaCyc_GHYL_854_MONOMER or MetaCyc_GHYL_4086_MONOMER

5. R07889 (MNXR17648_i), EC 4.2.1.17, 4.2.1.74
   H2O + OPC8-trans-2-enoyl-CoA ⇌ OPC8-3-hydroxyacyl-CoA  (intracellular)
   Genes: MetaCyc_GHYL_266_MONOMER or MetaCyc_GHYL_1005_MONOMER or MetaCyc_GHYL_1207_MONOMER or MetaCyc_GHYL_1213_MONOMER or MetaCyc_GHYL_1309_MONOMER or MetaCyc_GHYL_2109_MONOMER or MetaCyc_GHYL_2151_MONOMER or MetaCyc_GHYL_2442_MONOMER or MetaCyc_GHYL_2490_MONOMER or MetaCyc_GHYL_3616_MONOMER or MetaCyc_GHYL_3710_MONOMER or MetaCyc_GHYL_4084_MONOMER

6. R07894 (MNXR17653_i), EC 1.1.1.211, 1.1.1.35
   H(+) + NADH(2-) + OPC6-3-ketoacyl-CoA ⇌ OPC6-3-hydroxyacyl-CoA + NAD(+)  (intracellular)
   Genes: MetaCyc_GHYL_854_MONOMER or MetaCyc_GHYL_4086_MONOMER

7. R07893 (MNXR17652_i), EC 4.2.1.17, 4.2.1.74
   H2O + OPC6-trans-2-enoyl-CoA ⇌ OPC6-3-hydroxyacyl-CoA  (intracellular)
   Genes: MetaCyc_GHYL_266_MONOMER or MetaCyc_GHYL_1005_MONOMER or MetaCyc_GHYL_1207_MONOMER or MetaCyc_GHYL_1213_MONOMER or MetaCyc_GHYL_1309_MONOMER or MetaCyc_GHYL_2109_MONOMER or MetaCyc_GHYL_2151_MONOMER or MetaCyc_GHYL_2442_MONOMER or MetaCyc_GHYL_2490_MONOMER or MetaCyc_GHYL_3616_MONOMER or MetaCyc_GHYL_3710_MONOMER or MetaCyc_GHYL_4084_MONOMER

8. R07898 (MNXR17657_i), EC 1.1.1.211, 1.1.1.35
   H(+) + NADH(2-) + OPC4-3-ketoacyl-CoA ⇌ OPC4-3-hydroxyacyl-CoA + NAD(+)  (intracellular)
   Genes: MetaCyc_GHYL_854_MONOMER or MetaCyc_GHYL_4086_MONOMER

9. R07897 (MNXR17656_i), EC 4.2.1.17, 4.2.1.74
   H2O + OPC4-trans-2-enoyl-CoA ⇌ OPC4-3-hydroxyacyl-CoA  (intracellular)
   Genes: MetaCyc_GHYL_266_MONOMER or MetaCyc_GHYL_1005_MONOMER or MetaCyc_GHYL_1207_MONOMER or MetaCyc_GHYL_1213_MONOMER or MetaCyc_GHYL_1309_MONOMER or MetaCyc_GHYL_2109_MONOMER or MetaCyc_GHYL_2151_MONOMER or MetaCyc_GHYL_2442_MONOMER or MetaCyc_GHYL_2490_MONOMER or MetaCyc_GHYL_3616_MONOMER or MetaCyc_GHYL_3710_MONOMER or MetaCyc_GHYL_4084_MONOMER

Genes: Lcho_4030, MetaCyc_GHYL_853_MONOMER, MetaCyc_GHYL_854_MONOMER, MetaCyc_GHYL_4086_MONOMER, MetaCyc_GHYL_266_MONOMER, MetaCyc_GHYL_1005_MONOMER, MetaCyc_GHYL_1207_MONOMER, MetaCyc_GHYL_1213_MONOMER, MetaCyc_GHYL_1309_MONOMER, MetaCyc_GHYL_2109_MONOMER, MetaCyc_GHYL_2151_MONOMER, MetaCyc_GHYL_2442_MONOMER, MetaCyc_GHYL_2490_MONOMER, MetaCyc_GHYL_3616_MONOMER, MetaCyc_GHYL_3710_MONOMER, MetaCyc_GHYL_4084_MONOMER